# Cardiolipin Biosynthesis CL(18:1(9Z)/18:2(9Z,12Z)/18:2(9Z,12Z)/20:3(11Z,14Z,17Z)) (SMP0214844, PW216537)

Organism: Homo sapiens
Category: Metabolite Pathway / Metabolic

## Description
Cardiolipin (CL) is an important component of the inner mitochondrial membrane where it constitutes about 20% of the total lipid composition. It is essential for the optimal function of numerous enzymes that are involved in mitochondrial energy metabolism (Wikipedia). Cardiolipin biosynthesis occurs mainly in the mitochondria, but there also exists an alternative synthesis route for CDP-diacylglycerol that takes place in the endoplasmic reticulum. This second route may supplement this pathway. All membrane-localized enzymes are coloured dark green in the image. First, dihydroxyacetone phosphate (or glycerone phosphate) from glycolysis is used by the cytosolic enzyme glycerol-3-phosphate dehydrogenase [NAD(+)] to synthesize sn-glycerol 3-phosphate. Second, the mitochondrial outer membrane enzyme glycerol-3-phosphate acyltransferase esterifies an acyl-group to the sn-1 position of sn-glycerol 3-phosphate to form 1-acyl-sn-glycerol 3-phosphate (lysophosphatidic acid or LPA). Third, the enzyme 1-acyl-sn-glycerol-3-phosphate acyltransferase converts LPA into phosphatidic acid (PA or 1,2-diacyl-sn-glycerol 3-phosphate) by esterifying an acyl-group to the sn-2 position of the glycerol backbone. PA is then transferred to the inner mitochondrial membrane to continue cardiolipin synthesis. Fourth, magnesium-dependent phosphatidate cytidylyltransferase catalyzes the conversion of PA into CDP-diacylglycerol. Fifth, CDP-diacylglycerol--glycerol-3-phosphate 3-phosphatidyltransferase synthesizes phosphatidylglycerophosphate (PGP). Sixth, phosphatidylglycerophosphatase and protein-tyrosine phosphatase dephosphorylates PGP to form phosphatidylglycerol (PG). Last, cardiolipin synthase catalyzes the synthesis of cardiolipin by transferring a phosphatidyl group from a second CDP-diacylglycerol to PG. It requires a divalent metal cation cofactor.

## Reactions among these elements
1. Dihydroxyacetone phosphate + NADH => Glycerol 3-phosphate + NAD; catalyst: Glycerol-3-phosphate dehydrogenase [NAD(+)], cytoplasmic (GPD1)
2. Oleoyl-CoA + Glycerol 3-phosphate => Coenzyme A + LysoPA(18:1(9Z)/0:0); catalyst: Glycerol-3-phosphate acyltransferase (GPAM), glycerol-3-phosphate acyltransferase
3. LysoPA(18:1(9Z)/0:0) + Linoleoyl-CoA => PA(18:1(9Z)/18:2(9Z,12Z)) + Coenzyme A; catalyst: 1-Acyl-sn-glycerol-3-phosphate acyltransferase epsilon (AGPAT5)
4. Cytidine triphosphate + PA(18:1(9Z)/18:2(9Z,12Z)) => Pyrophosphate + CDP-DG(18:1(9Z)/18:2(9Z,12Z)); catalyst: Phosphatidate cytidylyltransferase 2 (CDS2)
5. CDP-DG(18:1(9Z)/18:2(9Z,12Z)) + Glycerol 3-phosphate => PGP(18:1(9Z)/18:2(9Z,12Z)) + Cytidine monophosphate; catalyst: CDP-diacylglycerol--glycerol-3-phosphate 3-phosphatidyltransferase, mitochondrial (PGS1)

## Proteins
Glycerol-3-phosphate dehydrogenase [NAD(+)], cytoplasmic (GPD1, P21695); 1-Acyl-sn-glycerol-3-phosphate acyltransferase epsilon (AGPAT5, Q9NUQ2); Phosphatidate cytidylyltransferase 2 (CDS2, O95674); CDP-diacylglycerol--glycerol-3-phosphate 3-phosphatidyltransferase, mitochondrial (PGS1, Q32NB8); Phosphatidylglycerophosphatase and protein-tyrosine phosphatase 1 (PTPMT1, Q8WUK0); Cardiolipin synthase (CRLS1, Q9UJA2); Glycerol-3-phosphate acyltransferase

## Genes in the diagram
GPAM

## Metabolites
CDP-DG(18:1(9Z)/18:2(9Z,12Z)); Coenzyme A; Cytidine monophosphate; Cytidine triphosphate; Dihydroxyacetone phosphate; Glycerol 3-phosphate; Hydrogen Ion; Linoleoyl-CoA; LysoPA(18:1(9Z)/0:0); NAD; NADH; Oleoyl-CoA; PA(18:1(9Z)/18:2(9Z,12Z)); PG(16:0/16:0); PGP(18:1(9Z)/18:2(9Z,12Z)); Phosphate; Pyrophosphate; Water

## References
PMID 16678169, PMID 21173190, PMID 22409430, PMID 18238778, PMID 16460752, PMID 24549054, PMID 7772607, PMID 14702039, PMID 17974005